# Cardiolipin Biosynthesis CL(i-12:0/i-20:0/21:0/a-21:0) (PW500310)

Organism: Homo sapiens
Category: Metabolic

## Description
Cardiolipin (CL) is an important component of the inner mitochondrial membrane where it constitutes about 20% of the total lipid composition. It is essential for the optimal function of numerous enzymes that are involved in mitochondrial energy metabolism (Wikipedia). Cardiolipin biosynthesis occurs mainly in the mitochondria, but there also exists an alternative synthesis route for CDP-diacylglycerol that takes place in the endoplasmic reticulum. This second route may supplement this pathway. All membrane-localized enzymes are coloured dark green in the image. First, dihydroxyacetone phosphate (or glycerone phosphate) from glycolysis is used by the cytosolic enzyme glycerol-3-phosphate dehydrogenase [NAD(+)] to synthesize sn-glycerol 3-phosphate. Second, the mitochondrial outer membrane enzyme glycerol-3-phosphate acyltransferase esterifies an acyl-group to the sn-1 position of sn-glycerol 3-phosphate to form 1-acyl-sn-glycerol 3-phosphate (lysophosphatidic acid or LPA). Third, the enzyme 1-acyl-sn-glycerol-3-phosphate acyltransferase converts LPA into phosphatidic acid (PA or 1,2-diacyl-sn-glycerol 3-phosphate) by esterifying an acyl-group to the sn-2 position of the glycerol backbone. PA is then transferred to the inner mitochondrial membrane to continue cardiolipin synthesis. Fourth, magnesium-dependent phosphatidate cytidylyltransferase catalyzes the conversion of PA into CDP-diacylglycerol. Fifth, CDP-diacylglycerol--glycerol-3-phosphate 3-phosphatidyltransferase synthesizes phosphatidylglycerophosphate (PGP). Sixth, phosphatidylglycerophosphatase and protein-tyrosine phosphatase dephosphorylates PGP to form phosphatidylglycerol (PG). Last, cardiolipin synthase catalyzes the synthesis of cardiolipin by transferring a phosphatidyl group from a second CDP-diacylglycerol to PG. It requires a divalent metal cation cofactor.

## Proteins
Glycerol-3-phosphate dehydrogenase [NAD(+)], cytoplasmic (GPD1, P21695); 1-Acyl-sn-glycerol-3-phosphate acyltransferase epsilon (AGPAT5, Q9NUQ2); Phosphatidate cytidylyltransferase 2 (CDS2, O95674); CDP-diacylglycerol--glycerol-3-phosphate 3-phosphatidyltransferase, mitochondrial (PGS1, Q32NB8); Phosphatidylglycerophosphatase and protein-tyrosine phosphatase 1 (PTPMT1, Q8WUK0); Cardiolipin synthase (CRLS1, Q9UJA2); Glycerol-3-phosphate acyltransferase

## Genes in the diagram
GPAM

## Metabolites
CDP-DG(i-12:0/i-20:0); Coenzyme A; Cytidine monophosphate; Cytidine triphosphate; Dihydroxyacetone phosphate; Glycerol 3-phosphate; Hydrogen Ion; Isododecanoyl-CoA; Isoeicosanoyl-CoA; LysoPA(i-12:0/0:0); NAD; NADH; PA(i-12:0/i-20:0); PG(16:0/16:0); PGP(i-12:0/i-20:0); Phosphate; Pyrophosphate; Water

## Reactions among these elements
1. Dihydroxyacetone phosphate + NADH => Glycerol 3-phosphate + NAD; catalyst: Glycerol-3-phosphate dehydrogenase [NAD(+)], cytoplasmic (GPD1)
2. Isododecanoyl-CoA + Glycerol 3-phosphate => Coenzyme A + LysoPA(i-12:0/0:0); catalyst: Glycerol-3-phosphate acyltransferase (GPAM)
3. LysoPA(i-12:0/0:0) + Isoeicosanoyl-CoA => PA(i-12:0/i-20:0) + Coenzyme A; catalyst: 1-Acyl-sn-glycerol-3-phosphate acyltransferase epsilon (AGPAT5)
4. Cytidine triphosphate + PA(i-12:0/i-20:0) => Pyrophosphate + CDP-DG(i-12:0/i-20:0); catalyst: Phosphatidate cytidylyltransferase 2 (CDS2)
5. CDP-DG(i-12:0/i-20:0) + Glycerol 3-phosphate => PGP(i-12:0/i-20:0) + Cytidine monophosphate; catalyst: CDP-diacylglycerol--glycerol-3-phosphate 3-phosphatidyltransferase, mitochondrial (PGS1)

## References
PMID 16678169, PMID 21173190, PMID 22409430, PMID 16460752